Cardiolipin Biosynthesis CL(i-14:0/18:0/18:2(9Z,11Z)/i-20:0) (SMP0698152)

Organism: Rattus norvegicus
Category: Metabolite Pathway / Metabolic
Propagated by homology from SMP0240213

Summary
Cardiolipin (CL) is an important component of the inner mitochondrial membrane where it constitutes about 20% of the total lipid composition. It is essential for the optimal function of numerous enzymes that are involved in mitochondrial energy metabolism (Wikipedia). Cardiolipin biosynthesis occurs mainly in the mitochondria, but there also exists an alternative synthesis route for CDP-diacylglycerol that takes place in the endoplasmic reticulum. This second route may supplement this pathway. All membrane-localized enzymes are coloured dark green in the image. First, dihydroxyacetone phosphate (or glycerone phosphate) from glycolysis is used by the cytosolic enzyme glycerol-3-phosphate dehydrogenase [NAD(+)] to synthesize sn-glycerol 3-phosphate. Second, the mitochondrial outer membrane enzyme glycerol-3-phosphate acyltransferase esterifies an acyl-group to the sn-1 position of sn-glycerol 3-phosphate to form 1-acyl-sn-glycerol 3-phosphate (lysophosphatidic acid or LPA). Third, the enzyme 1-acyl-sn-glycerol-3-phosphate acyltransferase converts LPA into phosphatidic acid (PA or 1,2-diacyl-sn-glycerol 3-phosphate) by esterifying an acyl-group to the sn-2 position of the glycerol backbone. PA is then transferred to the inner mitochondrial membrane to continue cardiolipin synthesis. Fourth, magnesium-dependent phosphatidate cytidylyltransferase catalyzes the conversion of PA into CDP-diacylglycerol. Fifth, CDP-diacylglycerol--glycerol-3-phosphate 3-phosphatidyltransferase synthesizes phosphatidylglycerophosphate (PGP). Sixth, phosphatidylglycerophosphatase and protein-tyrosine phosphatase dephosphorylates PGP to form phosphatidylglycerol (PG). Last, cardiolipin synthase catalyzes the synthesis of cardiolipin by transferring a phosphatidyl group from a second CDP-diacylglycerol to PG. It requires a divalent metal cation cofactor.

References
PMID 15057822, PMID 22673903, PMID 15489334, PMID 15632090